# Selenocompound metabolism - Roseovarius sp. THAF27
KEGG pathway roh00450
Organism: Roseovarius sp. THAF27 (Prokaryotes > Bacteria > Alphaproteobacteria > Roseovarius)
Genes are placed on KEGG's reference pathway by orthology. The organism may not use every step.
Class: Metabolism > Metabolism of other amino acids

Reactions:
* L-Selenocysteine => L-Alanine + Hydrogen selenide. L-Selenocysteine + Reduced acceptor <=> Hydrogen selenide + L-Alanine + Acceptor (R03599, EC 4.4.1.16). Catalysed by cysteine desulfurase / selenocysteine lyase: sufS2 (FIU89_10375), csd2 (FIU89_19900).
* Selenate => Adenylyl selenate. ATP + Selenate <=> Diphosphate + Adenylyl selenate (R04929, EC 2.7.7.4). Catalysed by sulfate adenylyltransferase: sat_cysC (FIU89_03150).
* L-Selenocysteine => L-Selenocystathionine. O-Phosphorylhomoserine + L-Selenocysteine <=> L-Selenocystathionine + Orthophosphate (R04944, EC 2.5.1.48). Catalysed by cystathionine gamma-synthase: metB (FIU89_03065).
* L-Selenocystathionine => Selenohomocysteine. L-Selenocystathionine + H2O <=> Selenohomocysteine + Ammonia + Pyruvate (R04941, EC 4.4.1.13). Catalysed by cysteine-S-conjugate beta-lyase: patB (FIU89_17775).
* Selenohomocysteine => L-Selenomethionine. Selenohomocysteine + 5-Methyltetrahydropteroyltri-L-glutamate <=> L-Selenomethionine + Tetrahydropteroyltri-L-glutamate (R09365, EC 2.1.1.13, 2.1.1.14). Catalysed by 5-methyltetrahydrofolate--homocysteine methyltransferase: yitJ (FIU89_09095), acsE (FIU89_10905); 5-methyltetrahydropteroyltriglutamate--homocysteine methyltransferase: xecA1 (FIU89_02960).
* L-Selenomethionine => Selenomethionyl-tRNA(Met). ATP + L-Selenomethionine + tRNA(Met) <=> AMP + Diphosphate + Selenomethionyl-tRNA(Met) (R04773, EC 6.1.1.10). Catalysed by methionyl-tRNA synthetase: metG2 (FIU89_05945), metG3 (FIU89_15325).
* L-Selenocysteine => L-Selenocystathionine. O-Succinyl-L-homoserine + L-Selenocysteine <=> L-Selenocystathionine + Succinate (R04946, EC 2.5.1.48). Catalysed by cystathionine gamma-synthase: metB.
* Selenite => Hydrogen selenide. Hydrogen selenide + 3 NADP+ + 3 H2O <=> Selenite + 3 NADPH + 5 H+ (R03596, EC 1.8.1.9). Catalysed by thioredoxin reductase (NADPH): trxB (FIU89_03165).
* Methylselenic acid => Methaneselenol. 2 NADPH + 2 H+ + Methylselenic acid <=> 2 NADP+ + 2 H2O + Methaneselenol (R09372, EC 1.8.1.9). Catalysed by thioredoxin reductase (NADPH): trxB.
